One subsystem of blankName (saracardoso/Metabolic_Models), a genome-scale metabolic model of Homo sapiens: 30 reactions and 6 genes.

reaction | equation | compartment | EC | gene rule | PMID
MAR02152 | acetyl-[ACP] + H+ + malonyl-[ACP] → [ACP] + acetoacetyl-[ACP] + CO2 | cytosol | 2.3.1.85, 2.3.1.179 | OXSM or FASN | 11750882, 4452359, 6137188, 7567999, 7834997, 8962082
MAR02153 | acetoacetyl-[ACP] + H+ + NADPH → (R)-3-hydroxybutanoyl-[ACP] + NADP+ | cytosol | 2.3.1.85, 2.3.1.86, 1.1.1.100 | FASN | 11750882, 4452359, 6137188, 7567999, 7834997, 8962082
MAR02154 | (R)-3-hydroxybutanoyl-[ACP] → but-2-enoyl-[ACP] + H2O | cytosol | 2.3.1.85, 4.2.1.59 | FASN | 6137188, 8962082
MAR02155 | but-2-enoyl-[ACP] + H+ + NADPH → butyryl-[ACP] + NADP+ | cytosol | 2.1.3.85, 1.3.1.39 | PECR or MECR or FASN | -
MAR02156 | butyryl-[ACP] + H+ + malonyl-[ACP] → [ACP] + 3-oxohexanoyl-[ACP] + CO2 | cytosol | 2.3.1.85, 2.3.1.41, 2.3.1.179 | OXSM or FASN | 11750882, 4452359, 6137188, 7567999, 7834997, 8962082
MAR02157 | 3-oxohexanoyl-[ACP] + H+ + NADPH → D-3-hydroxyhexanoyl-[ACP] + NADP+ | cytosol | 2.3.1.85, 2.3.1.86, 1.1.1.100 | FASN | 11750882, 4452359, 6137188, 7567999, 7834997, 8962082
MAR02158 | D-3-hydroxyhexanoyl-[ACP] → (2E)-hexenoyl-[ACP] + H2O | cytosol | 2.3.1.85, 4.2.1.59 | FASN | 7567999
MAR02159 | (2E)-hexenoyl-[ACP] + H+ + NADPH → hexanoyl-[ACP] + NADP+ | cytosol | 2.3.1.85, 1.3.1.39 | FASN | 7567999
MAR02160 | H+ + hexanoyl-[ACP] + malonyl-[ACP] → [ACP] + 3-oxooctanoyl-[ACP] + CO2 | cytosol | 2.3.1.85, 2.3.1.41, 2.3.1.179 | OXSM or FASN | 11750882, 4452359, 6137188, 7567999, 7834997, 8962082
MAR02161 | 3-oxooctanoyl-[ACP] + H+ + NADPH → (R)-3-hydroxyoctanoyl-[ACP] + NADP+ | cytosol | 2.3.1.85, 2.3.1.86, 1.1.1.100 | FASN | 11750882, 4452359, 6137188, 7567999, 7834997, 8962082
MAR02162 | (R)-3-hydroxyoctanoyl-[ACP] → (2E)-octenoyl-[ACP] + H2O | cytosol | 2.3.1.85, 4.2.1.59 | FASN | 7567999
MAR02163 | (2E)-octenoyl-[ACP] + H+ + NADPH → NADP+ + octanoyl-[ACP] | cytosol | 2.3.1.85, 1.3.1.39 | FASN | 7567999
MAR02164 | H+ + malonyl-[ACP] + octanoyl-[ACP] → [ACP] + 3-oxodecanoyl-[ACP] + CO2 | cytosol | 2.3.1.85, 2.3.1.41, 2.3.1.179 | OXSM or FASN | 11750882, 4452359, 6137188, 7567999, 7834997, 8962082
MAR02165 | 3-oxodecanoyl-[ACP] + H+ + NADPH → (R)-3-hydroxydecanoyl-[ACP] + NADP+ | cytosol | 2.3.1.85, 2.3.1.86, 1.1.1.100 | FASN | 11750882, 4452359, 6137188, 7567999, 7834997, 8962082
MAR02166 | (R)-3-hydroxydecanoyl-[ACP] → (2E)-decenoyl-[ACP] + H2O | cytosol | 2.3.1.85, 4.2.1.59 | FASN | 7567999
MAR02167 | (2E)-decenoyl-[ACP] + H+ + NADPH → decanoyl-[ACP] + NADP+ | cytosol | 2.3.1.85, 1.3.1.39 | FASN | 7567999
MAR02168 | decanoyl-[ACP] + H+ + malonyl-[ACP] → [ACP] + 3-oxododecanoyl-[ACP] + CO2 | cytosol | 2.3.1.85, 2.3.1.41, 2.3.1.179 | OXSM or FASN | 11750882, 4452359, 6137188, 7567999, 7834997, 8962082
MAR02169 | 3-oxododecanoyl-[ACP] + H+ + NADPH → D-3-hydroxydodecanoyl-[ACP] + NADP+ | cytosol | 2.3.1.85, 2.3.1.86, 1.1.1.100 | FASN | 11750882, 4452359, 6137188, 7567999, 7834997, 8962082
MAR02170 | D-3-hydroxydodecanoyl-[ACP] → (2E)-dodecenoyl-[ACP] + H2O | cytosol | 2.3.1.85, 4.2.1.59 | FASN | 7567999
MAR02171 | (2E)-dodecenoyl-[ACP] + H+ + NADPH → dodecanoyl-[ACP] + NADP+ | cytosol | 2.3.1.85, 1.3.1.39 | FASN | 7567999
MAR02173 | dodecanoyl-[ACP] + H+ + malonyl-[ACP] → [ACP] + 3-oxotetradecanoyl-[ACP] + CO2 | cytosol | 2.3.1.85, 2.3.1.41, 2.3.1.179 | OXSM or FASN | 11750882, 4452359, 6137188, 7567999, 7834997, 8962082
MAR02174 | 3-oxotetradecanoyl-[ACP] + H+ + NADPH → HMA + NADP+ | cytosol | 2.3.1.85, 2.3.1.86, 1.1.1.100 | FASN | 11750882, 4452359, 6137188, 7567999, 7834997, 8962082
MAR02175 | HMA → (2E)-tetradecenoyl-[ACP] + H2O | cytosol | 2.3.1.85, 4.2.1.59 | FASN | 7567999
MAR02176 | (2E)-tetradecenoyl-[ACP] + H+ + NADPH → NADP+ + tetradecanoyl-[ACP] | cytosol | 2.3.1.85, 1.3.1.39 | FASN | 7567999
MAR02178 | H+ + malonyl-[ACP] + tetradecanoyl-[ACP] → [ACP] + 3-oxohexadecanoyl-[ACP] + CO2 | cytosol | 2.3.1.85, 2.3.1.41, 2.3.1.179 | OXSM or FASN | 11750882, 4452359, 6137188, 7567999, 7834997, 8962082
MAR02179 | 3-oxohexadecanoyl-[ACP] + H+ + NADPH → (R)-3-hydroxypalmitoyl-[ACP] + NADP+ | cytosol | 2.3.1.85, 2.3.1.86, 1.1.1.100 | FASN | 11750882, 4452359, 6137188, 7567999, 7834997, 8962082
MAR02180 | (R)-3-hydroxypalmitoyl-[ACP] → (2E)-hexadecenoyl-[ACP] + H2O | cytosol | 2.3.1.85, 4.2.1.59 | FASN | 7567999
MAR02181 | (2E)-hexadecenoyl-[ACP] + H+ + NADPH → hexadecanoyl-[ACP] + NADP+ | cytosol | 2.3.1.85, 1.3.1.39 | FASN | 7567999
MAR04156 | acetyl-CoA + ATP + HCO3- → ADP + H+ + malonyl-CoA + Pi | cytosol | 6.4.1.2 | ACACB or ACACA | 7732023, 16854592, 18455495, 10677481, 16721829, 17126822, 235695, 24055, 6116153, 6116159, 6116163, 6138355, 7732023, 9099716
MAR04295 | acetyl-CoA + ATP + HCO3- → ADP + H+ + malonyl-CoA + Pi | mitochondria | 6.4.1.2 | ACACB | 10677481, 16721829, 17126822, 235695, 24055, 6116153, 6116159, 6116163, 6138355, 7732023, 9099716

Genes: OXSM, FASN, PECR, MECR, ACACB, ACACA

Subsystem: Fatty acid biosynthesis (even-chain)